A KEGG organism pathway
Organism: Providencia stuartii MRSN 2154 (Prokaryotes > Bacteria > Enterobacteria > Providencia) (part 5 of 8)
The steps and any description are KEGG's general ones. This genome's genes are matched to them by orthology.

[Reaction sequence 73 (genes listed for only part of it)]
5) D-Glyceraldehyde 3-phosphate + Glycerone phosphate <=> D-Fructose 1,6-bisphosphate. Reaction R01068 (S70_06595, S70_01295), as in step 4 of reaction sequence 11.
6) D-Fructose 1,6-bisphosphate <=> D-Fructose 6-phosphate. Reaction R00762 (glpX, S70_12060), as in step 8 of reaction sequence 22.
7) D-Fructose 6-phosphate + D-Glyceraldehyde 3-phosphate <=> D-Erythrose 4-phosphate + D-Xylulose 5-phosphate. Reaction R01067 (S70_06610, S70_13240), as in step 8 of reaction sequence 6.
8) D-Erythrose 4-phosphate + Glycerone phosphate <=> Sedoheptulose 1,7-bisphosphate. Sedoheptulose 1,7-bisphosphate <=> Glycerone phosphate + D-Erythrose 4-phosphate (R01829, EC 4.1.2.13). Catalysed by fructose-bisphosphate aldolase, class II: S70_06595; fructose-bisphosphate aldolase, class I: S70_01295.
9) From the product of step 7: D-Erythrose 4-phosphate + D-Fructose 6-phosphate <=> Sedoheptulose 7-phosphate + D-Glyceraldehyde 3-phosphate. Reaction R08575 (S70_07255), as in step 7 of reaction sequence 6.
10) From the product of step 8: Sedoheptulose 1,7-bisphosphate <=> Sedoheptulose 7-phosphate. Reaction R01845. No gene is listed for this step.
11) Sedoheptulose 7-phosphate + D-Glyceraldehyde 3-phosphate <=> D-Ribose 5-phosphate + D-Xylulose 5-phosphate. Reaction R01641 (S70_06610, S70_13240), as in step 6 of reaction sequence 6.
12) D-Ribose 5-phosphate <=> D-Ribulose 5-phosphate. Reaction R01056 (S70_03645, S70_13245), as in step 5 of reaction sequence 6.
13) From the product of step 11: D-Xylulose 5-phosphate <=> D-Ribulose 5-phosphate. Reaction R01529 (S70_10100), as in step 4 of reaction sequence 6.
14) D-Ribulose 5-phosphate <=> D-Ribulose 1,5-bisphosphate. ATP + D-Ribulose 5-phosphate <=> ADP + D-Ribulose 1,5-bisphosphate (R01523, EC 2.7.1.19). Catalysed by phosphoribulokinase: S70_08760.

[Reaction sequence 74 (genes listed for only part of it)]
1) Acetyl-CoA <=> Pyruvate. Reaction R01196 or R10866. No gene is listed for this step.
2) Pyruvate <=> Phosphoenolpyruvate. ATP + Pyruvate + H2O <=> AMP + Phosphoenolpyruvate + Orthophosphate (R00199, EC 2.7.9.2). Catalysed by pyruvate, water dikinase: S70_19470.
3) Phosphoenolpyruvate <=> Oxaloacetate. Orthophosphate + Oxaloacetate <=> H2O + Phosphoenolpyruvate + CO2 (R00345, EC 4.1.1.31). Catalysed by phosphoenolpyruvate carboxylase: S70_11215.
4) Oxaloacetate <=> (S)-Malate. Reaction R00342 (S70_12080), as in step 10 of reaction sequence 4.
5) (S)-Malate <=> Fumarate. Reaction R01082 (S70_12865, fumC), as in step 9 of reaction sequence 4.
6) Fumarate <=> Succinate. Reaction R02164 (sdhA, sdhB, S70_15740, sdhD, S70_13580, S70_13575, S70_13570, S70_13565), as in step 8 of reaction sequence 4.
7) Succinate <=> Succinyl-CoA. Reaction R00405 (S70_15775, sucC), as in step 7 of reaction sequence 4.
8) Succinyl-CoA <=> 2-Oxoglutarate. Reaction R01197. No gene is listed for this step.
9) 2-Oxoglutarate <=> Isocitrate. Reaction R00267 (S70_01440), as in step 3 of reaction sequence 4.
10) Isocitrate <=> cis-Aconitate. Reaction R01900 (S70_03740, S70_00450), as in step 2 of reaction sequence 4.
11) cis-Aconitate <=> Citrate. Reaction R01325 (S70_03740, S70_00450), as in step 2 of reaction sequence 4.
12) Citrate <=> (3S)-Citryl-CoA. Reaction R01322. No gene is listed for this step.
13) (3S)-Citryl-CoA <=> Oxaloacetate + Acetyl-CoA. Reaction R00354. No gene is listed for this step.

[Reaction sequence 75]
1) Nitrate <=> Nitrite. Nitrite + Acceptor + H2O <=> Nitrate + Reduced acceptor (R00798, EC 1.7.99.-). Catalysed by nitrate reductase / nitrite oxidoreductase, alpha subunit: S70_07650; nitrate reductase / nitrite oxidoreductase, beta subunit: S70_07645; nitrate reductase gamma subunit: S70_07635; nitrate reductase (cytochrome): S70_04315; nitrate reductase (cytochrome), electron transfer subunit: napB (S70_04300). Alternatively: Nitrate + Hydroquinone <=> Nitrite + Quinone + H2O (R09497, EC 1.7.5.1). Catalysed by nitrate reductase / nitrite oxidoreductase, alpha subunit: S70_07650; nitrate reductase / nitrite oxidoreductase, beta subunit: S70_07645; nitrate reductase gamma subunit: S70_07635. Alternatively: 2 Ferrocytochrome + Nitrate <=> 2 Ferricytochrome + Nitrite + H2O (R03071, EC 1.9.6.1). Catalysed by nitrate reductase (cytochrome): S70_04315.
2) Nitrite <=> Ammonia. Ammonia + 2 H2O + 6 Ferricytochrome c <=> Nitrite + 6 Ferrocytochrome c + 6 H+ (R05712, EC 1.7.2.2). Catalysed by nitrite reductase (cytochrome c-552): nrfA (S70_04330).

[Reaction sequence 76 (genes listed for only part of it)]
1) AMP <=> IMP. Reaction R00181. No gene is listed for this step.
2) IMP <=> Inosine. IMP + H2O <=> Inosine + Orthophosphate (R01126, EC 3.1.3.5). Catalysed by 5'/3'-nucleotidase: surE (S70_05615); 5'-nucleotidase / UDP-sugar diphosphatase: ushA (S70_04885).
3) From the substrate of step 1: AMP <=> Adenosine. AMP + H2O <=> Adenosine + Orthophosphate (R00183, EC 3.1.3.5). Catalysed by 5'/3'-nucleotidase: surE; 5'-nucleotidase / UDP-sugar diphosphatase: ushA.
4) Adenosine <=> Inosine. Adenosine + H2O <=> Inosine + Ammonia (R01560, EC 3.5.4.4). Catalysed by adenosine deaminase: S70_00345; purine-nucleoside/S-methyl-5'-thioadenosine phosphorylase / adenosine deaminase: S70_05760.
5) Inosine <=> Hypoxanthine. Inosine + Orthophosphate <=> Hypoxanthine + alpha-D-Ribose 1-phosphate (R01863, EC 2.4.2.1). Catalysed by purine-nucleoside phosphorylase: S70_10690; purine-nucleoside phosphorylase: deoD (S70_07410); purine-nucleoside/S-methyl-5'-thioadenosine phosphorylase / adenosine deaminase: S70_05760.
6) Hypoxanthine <=> Xanthine. Reaction R01768 or R01769. No gene is listed for this step.
7) Xanthine <=> Urate. Reaction R02103 or R02107. No gene is listed for this step.

[Reaction sequence 77 (genes listed for only part of it)]
1) L-Methionine <=> S-Adenosyl-L-methionine. Orthophosphate + Diphosphate + S-Adenosyl-L-methionine <=> ATP + L-Methionine + H2O (R00177, EC 2.5.1.6). Catalysed by S-adenosylmethionine synthetase: S70_04010.
2) S-Adenosyl-L-methionine <=> S-Adenosyl-L-homocysteine. Reaction R04858. No gene is listed for this step.
3) S-Adenosyl-L-homocysteine <=> L-Homocysteine. S-Adenosyl-L-homocysteine + H2O <=> Adenosine + L-Homocysteine (R00192, EC 3.13.2.1). Catalysed by adenosylhomocysteinase: S70_12375, S70_20890.
4) L-Serine + L-Homocysteine <=> L-Cystathionine. L-Serine + L-Homocysteine <=> L-Cystathionine + H2O (R01290, EC 4.2.1.22). Catalysed by cystathionine beta-synthase: S70_10355.

[Reaction sequence 78 (genes listed for only part of it)]
1) Putrescine <=> gamma-L-Glutamylputrescine. Reaction R07414. No gene is listed for this step.
2) gamma-L-Glutamylputrescine <=> gamma-Glutamyl-gamma-aminobutyraldehyde. gamma-L-Glutamylputrescine + H2O + Oxygen <=> gamma-Glutamyl-gamma-aminobutyraldehyde + Ammonia + Hydrogen peroxide (R07415, EC 1.4.3.-). Catalysed by gamma-glutamylputrescine oxidase: S70_07610.
3) gamma-Glutamyl-gamma-aminobutyraldehyde <=> 4-(L-gamma-Glutamylamino)butanoate. gamma-Glutamyl-gamma-aminobutyraldehyde + NAD+ + H2O <=> 4-(L-gamma-Glutamylamino)butanoate + NADH + H+ (R07417, EC 1.2.1.99). Catalysed by 4-(gamma-glutamylamino)butanal dehydrogenase: S70_20145. Alternatively: gamma-Glutamyl-gamma-aminobutyraldehyde + NADP+ + H2O <=> 4-(L-gamma-Glutamylamino)butanoate + NADPH + H+ (R07418, EC 1.2.1.99). Catalysed by 4-(gamma-glutamylamino)butanal dehydrogenase: S70_20145.
4) 4-(L-gamma-Glutamylamino)butanoate <=> 4-Aminobutanoate. Reaction R07419. No gene is listed for this step.

[Reaction sequence 79 (genes listed for only part of it)]
1) D-Glucuronate <=> D-Fructuronate. Reaction R01482. No gene is listed for this step.
2) D-Fructuronate <=> D-Mannonate. Reaction R02454. No gene is listed for this step.
3) D-Mannonate <=> 2-Dehydro-3-deoxy-D-gluconate. D-Mannonate <=> 2-Dehydro-3-deoxy-D-gluconate + H2O (R05606, EC 4.2.1.8). Catalysed by mannonate dehydratase: S70_09700.
4) 2-Dehydro-3-deoxy-D-gluconate <=> 2-Dehydro-3-deoxy-6-phospho-D-gluconate. ATP + 2-Dehydro-3-deoxy-D-gluconate <=> ADP + 2-Dehydro-3-deoxy-6-phospho-D-gluconate (R01541, EC 2.7.1.45). Catalysed by 2-dehydro-3-deoxygluconokinase: S70_18450.
5) 2-Dehydro-3-deoxy-6-phospho-D-gluconate <=> Pyruvate + D-Glyceraldehyde 3-phosphate. Reaction R05605 (S70_08460, S70_18445), as in step 4 of reaction sequence 48.

[Reaction sequence 80 (genes listed for only part of it)]
1) Tetrahydrofolate <=> 5,10-Methylenetetrahydrofolate. 5,10-Methylenetetrahydrofolate + Glycine + H2O <=> Tetrahydrofolate + L-Serine (R00945, EC 2.1.2.1). Catalysed by glycine hydroxymethyltransferase: glyA (S70_03040).
2) 5,10-Methylenetetrahydrofolate <=> 5,10-Methenyltetrahydrofolate. 5,10-Methylenetetrahydrofolate + NADP+ <=> 5,10-Methenyltetrahydrofolate + NADPH (R01220, EC 1.5.1.5). Catalysed by methylenetetrahydrofolate dehydrogenase (NADP+) / methenyltetrahydrofolate cyclohydrolase: S70_04735.
3) 5,10-Methenyltetrahydrofolate <=> 10-Formyltetrahydrofolate. 5,10-Methenyltetrahydrofolate + H2O <=> 10-Formyltetrahydrofolate + H+ (R01655, EC 3.5.4.9). Catalysed by methylenetetrahydrofolate dehydrogenase (NADP+) / methenyltetrahydrofolate cyclohydrolase: S70_04735.
4) 10-Formyltetrahydrofolate <=> Tetrahydrofolate. Reaction R00943. No gene is listed for this step.

[Reaction sequence 81 (genes listed for only part of it)]
1) Pyruvate <=> (R)-2-Methylmalate. Reaction R07399. No gene is listed for this step.
2) (R)-2-Methylmalate <=> 2-Methylmaleate. (R)-2-Methylmalate <=> 2-Methylmaleate + H2O (R03896, EC 4.2.1.35). Catalysed by 3-isopropylmalate/(R)-2-methylmalate dehydratase large subunit: S70_03950; 3-isopropylmalate/(R)-2-methylmalate dehydratase small subunit: leuD.
3) 2-Methylmaleate <=> D-erythro-3-Methylmalate. 2-Methylmaleate + H2O <=> D-erythro-3-Methylmalate (R03898, EC 4.2.1.35). Catalysed by 3-isopropylmalate/(R)-2-methylmalate dehydratase large subunit: S70_03950; 3-isopropylmalate/(R)-2-methylmalate dehydratase small subunit: leuD.
4) D-erythro-3-Methylmalate <=> 2-Oxobutanoate. 2-Oxobutanoate + CO2 + NADH + H+ <=> D-erythro-3-Methylmalate + NAD+ (R00994, EC 1.1.1.85). Catalysed by 3-isopropylmalate dehydrogenase: S70_03945.

[Reaction sequence 82 (genes listed for only part of it)]
1) L-Methionine <=> S-Adenosyl-L-methionine. Reaction R00177 (S70_04010), as in step 1 of reaction sequence 77.
2) S-Adenosyl-L-methionine <=> S-Adenosyl-L-homocysteine. Reaction R10404. No gene is listed for this step.
3) S-Adenosyl-L-homocysteine <=> S-Ribosyl-L-homocysteine. S-Adenosyl-L-homocysteine + H2O <=> S-Ribosyl-L-homocysteine + Adenine (R00194, EC 3.2.2.9). Catalysed by adenosylhomocysteine nucleosidase: S70_05050.
4) S-Ribosyl-L-homocysteine <=> L-Homocysteine. S-Ribosyl-L-homocysteine <=> (S)-4,5-Dihydroxypentane-2,3-dione + L-Homocysteine (R01291, EC 4.4.1.21). Catalysed by S-ribosylhomocysteine lyase: S70_05840.
5) L-Homocysteine <=> L-Cystathionine. Reaction R10305. No gene is listed for this step.
6) L-Cystathionine <=> L-Cysteine. Reaction R01001. No gene is listed for this step.

[Reaction sequence 83 (genes listed for only part of it)]
1) GMP <=> Guanosine. GMP + H2O <=> Guanosine + Orthophosphate (R01227, EC 3.1.3.5). Catalysed by 5'/3'-nucleotidase: surE; 5'-nucleotidase / UDP-sugar diphosphatase: ushA.
2) Guanosine <=> Guanine. Guanosine + Orthophosphate <=> Guanine + alpha-D-Ribose 1-phosphate (R02147, EC 2.4.2.1). Catalysed by purine-nucleoside phosphorylase: S70_10690; purine-nucleoside phosphorylase: deoD; purine-nucleoside/S-methyl-5'-thioadenosine phosphorylase / adenosine deaminase: S70_05760.
3) Guanine <=> Xanthine. Guanine + H2O <=> Xanthine + Ammonia (R01676, EC 3.5.4.3). Catalysed by guanine deaminase: S70_06565.
4) Xanthine <=> Urate. Reaction R02103 or R02107. No gene is listed for this step.

[Reaction sequence 84 (genes listed for only part of it)]
1) L-Arginine <=> Agmatine. L-Arginine <=> Agmatine + CO2 (R00566, EC 4.1.1.19). Catalysed by arginine decarboxylase: S70_08725; arginine decarboxylase: S70_04005.
2) Agmatine <=> Putrescine. Agmatine + H2O <=> Putrescine + Urea (R01157, EC 3.5.3.11). Catalysed by agmatinase: S70_04000.
3) New starting compound: S-Adenosyl-L-methionine <=> S-Adenosylmethioninamine. Reaction R00178. No gene is listed for this step.
4) S-Adenosylmethioninamine + Putrescine <=> Spermidine. Reaction R01920. No gene is listed for this step.

[Reaction sequence 85]
1) Starch <=> D-Glucose 1-phosphate. Starch + Orthophosphate <=> Amylose + D-Glucose 1-phosphate (R02111, EC 2.4.1.1). Catalysed by glycogen phosphorylase: S70_04205.
2) D-Glucose 1-phosphate <=> D-Glucose 6-phosphate (R08639, EC 5.4.2.2). Catalysed by phosphoglucomutase: S70_17105.

[Reaction sequence 86 (genes listed for only part of it)]
1) Hydroxyproline <=> cis-4-Hydroxy-D-proline (R03296, EC 5.1.1.8). Catalysed by 4-hydroxyproline epimerase: S70_20130.
2) cis-4-Hydroxy-D-proline <=> 1-Pyrroline-4-hydroxy-2-carboxylate. cis-4-Hydroxy-D-proline + Acceptor <=> 1-Pyrroline-4-hydroxy-2-carboxylate + Reduced acceptor (R11428, EC 1.5.99.-). Catalysed by D-hydroxyproline dehydrogenase: S70_20135.
3) 1-Pyrroline-4-hydroxy-2-carboxylate <=> 2,5-Dioxopentanoate. Reaction R02280. No gene is listed for this step.
4) 2,5-Dioxopentanoate <=> 2-Oxoglutarate. Reaction R00264. No gene is listed for this step.

[Reaction sequence 87 (genes listed for only part of it)]
1) Sedoheptulose 7-phosphate <=> D-glycero-alpha-D-manno-Heptose 7-phosphate (R09769, EC 5.3.1.28). Catalysed by D-sedoheptulose 7-phosphate isomerase: S70_05990.
2) D-glycero-alpha-D-manno-Heptose 7-phosphate <=> D-glycero-alpha-D-manno-Heptose 1,7-bisphosphate. Reaction R09770. No gene is listed for this step.
3) D-glycero-alpha-D-manno-Heptose 1,7-bisphosphate <=> D-glycero-alpha-D-manno-Heptose 1-phosphate. D-glycero-alpha-D-manno-Heptose 1,7-bisphosphate + H2O <=> D-glycero-alpha-D-manno-Heptose 1-phosphate + Orthophosphate (R09771, EC 3.1.3.83). Catalysed by D-glycero-D-manno-heptose 1,7-bisphosphate phosphatase: S70_15200.
4) D-glycero-alpha-D-manno-Heptose 1-phosphate <=> GDP-D-glycero-alpha-D-manno-heptose. Reaction R09772. No gene is listed for this step.

[Further reactions]
* 3-Oxopropanoate <=> 3-Hydroxypropanoate. 3-Hydroxypropanoate + NADP+ <=> 3-Oxopropanoate + NADPH + H+ (R09289, EC 1.1.1.-). Catalysed by 3-hydroxy acid dehydrogenase / malonic semialdehyde reductase: S70_00285.
* 3-Hydroxypropionyl-CoA <=> Propenoyl-CoA. 3-Hydroxypropionyl-CoA <=> Propenoyl-CoA + H2O (R03045, EC 4.2.1.17). Catalysed by enoyl-CoA hydratase: S70_09360; 3-hydroxyacyl-CoA dehydrogenase / enoyl-CoA hydratase / 3-hydroxybutyryl-CoA epimerase: fadJ; 3-hydroxyacyl-CoA dehydrogenase / enoyl-CoA hydratase / 3-hydroxybutyryl-CoA epimerase / enoyl-CoA isomerase: fadB.
* Propenoyl-CoA <=> Propanoyl-CoA. Propanoyl-CoA + NADP+ <=> Propenoyl-CoA + NADPH + H+ (R00919, EC 1.3.1.-). Catalysed by acrylyl-CoA reductase (NADPH): S70_13945.
* Propanoyl-CoA <=> (S)-Methylmalonyl-CoA. ATP + Propanoyl-CoA + HCO3- <=> ADP + Orthophosphate + (S)-Methylmalonyl-CoA (R01859, EC 6.4.1.3). Catalysed by acetyl-CoA/propionyl-CoA/long-chain acyl-CoA carboxylase, biotin carboxylase, biotin carboxyl carrier protein: S70_02000.
* Acetaldehyde <=> Acetyl-CoA. Acetaldehyde + CoA + NAD+ <=> Acetyl-CoA + NADH + H+ (R00228, EC 1.2.1.10). Catalysed by acetaldehyde dehydrogenase / alcohol dehydrogenase: S70_00650.
* 3-Oxo-OPC8-CoA <=> OPC6-CoA. OPC6-CoA + Acetyl-CoA <=> CoA + 3-Oxo-OPC8-CoA (R07891, EC 2.3.1.16). Catalysed by acetyl-CoA acyltransferase: fadI, fadA.
* 3-Oxo-OPC6-CoA <=> OPC4-CoA. OPC4-CoA + Acetyl-CoA <=> CoA + 3-Oxo-OPC6-CoA (R07895, EC 2.3.1.16). Catalysed by acetyl-CoA acyltransferase: fadI, fadA.
* 3-Oxo-OPC4-CoA <=> (+)-7-Isojasmonic acid CoA. (+)-7-Isojasmonic acid CoA + Acetyl-CoA <=> CoA + 3-Oxo-OPC4-CoA (R07899, EC 2.3.1.16). Catalysed by acetyl-CoA acyltransferase: fadI, fadA.
* 2-Oxoglutarate <=> L-Glutamate. L-Glutamate + NADP+ + H2O <=> 2-Oxoglutarate + Ammonia + NADPH + H+ (R00248, EC 1.4.1.13, 1.4.1.4). Catalysed by glutamate dehydrogenase (NADP+): S70_09995; glutamate synthase (NADPH) large chain: gltB (S70_14175); glutamate synthase (NADPH) small chain: gltD (S70_14170).
* 5'-Methylthioadenosine <=> 5-Methylthio-D-ribose. 5'-Methylthioadenosine + H2O <=> Adenine + 5-Methylthio-D-ribose (R01401, EC 3.2.2.9). Catalysed by adenosylhomocysteine nucleosidase: S70_05050.
* 5'-Methylthioadenosine <=> S-Methyl-5-thio-D-ribose 1-phosphate. 5'-Methylthioadenosine + Orthophosphate <=> Adenine + S-Methyl-5-thio-D-ribose 1-phosphate (R01402, EC 2.4.2.28). Catalysed by purine-nucleoside/S-methyl-5'-thioadenosine phosphorylase / adenosine deaminase: S70_05760.
* 4-Methylthio-2-oxobutanoic acid <=> L-Methionine. 4-Methylthio-2-oxobutanoic acid + L-Glutamate <=> L-Methionine + 2-Oxoglutarate (R07396, EC 2.6.1.57). Catalysed by aromatic-amino-acid transaminase: S70_07945.
* trans-Anhydromevalonate 5-phosphate <=> Isopentenyl phosphate. trans-Anhydromevalonate 5-phosphate <=> Isopentenyl phosphate + CO2 (R12895, EC 4.1.1.126). Catalysed by flavin prenyltransferase: S70_02495.
* 5-Oxopentanoate <=> Glutarate. 5-Oxopentanoate + NAD+ + H2O <=> Glutarate + NADH + H+ (R02401, EC 1.2.1.20). Catalysed by succinate-semialdehyde dehydrogenase / glutarate-semialdehyde dehydrogenase: S70_06450, S70_07475.
* L-Lysine <=> D-Lysine (R00460, EC 5.1.1.10). Catalysed by amino-acid racemase: S70_19760; amino-acid racemase: S70_00955.
* (R)-2-Hydroxyglutarate <=> 2-Oxoglutarate (R13036, EC 1.1.-.-). Catalysed by (R)-2-hydroxyglutarate dehydrogenase: S70_19480.
* Hydroxypyruvate <=> D-Glycerate. D-Glycerate + NAD+ <=> Hydroxypyruvate + NADH + H+ (R01388, EC 1.1.1.81). Catalysed by glyoxylate/hydroxypyruvate reductase: S70_20155.
* D-Glycerate <=> 2-Phospho-D-glycerate. D-Glycerate + ATP <=> 2-Phospho-D-glycerate + ADP (R08572, EC 2.7.1.165). Catalysed by glycerate 2-kinase: S70_13480.
* 2-Phosphoglycolate <=> Glycolate. 2-Phosphoglycolate + H2O <=> Glycolate + Orthophosphate (R01334, EC 3.1.3.18). Catalysed by phosphoglycolate phosphatase: S70_10105.
* Hydroxypyruvate <=> D-Glycerate. D-Glycerate + NADP+ <=> Hydroxypyruvate + NADPH + H+ (R01392, EC 1.1.1.79, 1.1.1.81). Catalysed by glyoxylate/hydroxypyruvate reductase: S70_20155.
* Uridine <=> alpha-D-Ribose 1-phosphate. Uridine + Orthophosphate <=> Uracil + alpha-D-Ribose 1-phosphate (R01876, EC 2.4.2.3). Catalysed by uridine phosphorylase: S70_07770.
* Xylitol <=> D-Xylulose. Xylitol + NAD+ <=> D-Xylulose + NADH + H+ (R01896, EC 1.1.1.9). Catalysed by D-xylulose reductase: S70_17590.
* D-Xylulose <=> D-Xylulose 5-phosphate. ATP + D-Xylulose <=> ADP + D-Xylulose 5-phosphate (R01639, EC 2.7.1.17). Catalysed by xylulokinase: S70_13290, S70_17585.
* Cob(II)yrinate a,c diamide <=> Adenosyl cobyrinate a,c diamide. 2 ATP + 2 Cob(II)yrinate a,c diamide + [Reduced NADPH---hemoprotein reductase] <=> 2 Triphosphate + 2 Adenosyl cobyrinate a,c diamide + [Oxidized NADPH---hemoprotein reductase] (R12184, EC 2.5.1.17). Catalysed by cob(I)alamin adenosyltransferase: S70_00495.
* trans-Cinnamate <=> cis-3-(3-Carboxyethenyl)-3,5-cyclohexadiene-1,2-diol. trans-Cinnamate + Oxygen + NADH + H+ <=> cis-3-(3-Carboxyethenyl)-3,5-cyclohexadiene-1,2-diol + NAD+ (R06783, EC 1.14.12.19). Catalysed by 3-phenylpropionate/trans-cinnamate dioxygenase ferredoxin reductase component: S70_19015.
* 3,4-Dihydroxy-L-phenylalanine <=> 4,5-seco-Dopa. 3,4-Dihydroxy-L-phenylalanine + Oxygen <=> 4,5-seco-Dopa (R08836, EC 1.13.11.-). Catalysed by 4,5-DOPA dioxygenase extradiol: S70_14585.
* Coproporphyrin III <=> Fe-coproporphyrin III. Fe-coproporphyrin III + 2 H+ <=> Coproporphyrin III + Fe2+ (R11329, EC 4.99.1.9). Catalysed by protoporphyrin/coproporphyrin ferrochelatase: S70_04920.
* L-Leucine <=> 4-Methyl-2-oxopentanoate. L-Leucine + 2-Oxoglutarate <=> 4-Methyl-2-oxopentanoate + L-Glutamate (R01090, EC 2.6.1.42). Catalysed by branched-chain amino acid aminotransferase: S70_11590.
* Oxaloacetate <=> L-Aspartate. L-Aspartate + 2-Oxoglutarate <=> Oxaloacetate + L-Glutamate (R00355, EC 2.6.1.1). Catalysed by aspartate aminotransferase: S70_17215.
* Pyruvate <=> L-Alanine. L-Alanine + 2-Oxoglutarate <=> Pyruvate + L-Glutamate (R00258, EC 2.6.1.2). Catalysed by alanine-synthesizing transaminase: S70_02410.
* N-Acetyl-L-citrulline <=> L-Citrulline. N-Acetyl-L-citrulline + H2O <=> Acetate + L-Citrulline (R09107, EC 3.5.1.16). Catalysed by acetylornithine deacetylase: S70_11240.
* Anthraniloyl-CoA <=> 2-Methylquinolin-4-ol. Anthraniloyl-CoA + 2 Malonyl-CoA <=> 2-Methylquinolin-4-ol + 3 CO2 + 3 CoA (R12049, EC 2.3.1.-). Catalysed by acyl carrier protein: acpP (S70_01655), S70_09725.
* Indoleglycerol phosphate <=> Indole. Indoleglycerol phosphate <=> Indole + D-Glyceraldehyde 3-phosphate (R02340, EC 4.2.1.20). Catalysed by tryptophan synthase alpha chain: S70_00545; tryptophan synthase beta chain: S70_00540.
* L-2-Amino-6-oxoheptanedioate <=> meso-2,6-Diaminoheptanedioate. meso-2,6-Diaminoheptanedioate + NADP+ + H2O <=> L-2-Amino-6-oxoheptanedioate + Ammonia + NADPH + H+ (R02755, EC 1.4.1.16). Catalysed by diaminopimelate dehydrogenase: S70_05250.
* Acetate <=> Acetyl-CoA. ATP + Acetate + CoA <=> AMP + Diphosphate + Acetyl-CoA (R00235, EC 6.2.1.1). Catalysed by acetyl-CoA synthetase: S70_10185.
* 5,10-Methylenetetrahydrofolate <=> 5-Methyltetrahydrofolate. 5-Methyltetrahydrofolate + NAD+ <=> 5,10-Methylenetetrahydrofolate + NADH + H+ (R07168, EC 1.5.1.54). Catalysed by methylenetetrahydrofolate reductase (NADH): S70_07550, metF (S70_11230).
* Thiamin monophosphate <=> Thiamine. Thiamin monophosphate + H2O <=> Thiamine + Orthophosphate (R02135, EC 3.1.3.1, 3.1.3.100). Catalysed by alkaline phosphatase: S70_07520; ribosome biogenesis GTPase / thiamine phosphate phosphatase: S70_11860.
* 3-Ureidopropionate <=> beta-Alanine. 3-Ureidopropionate + H2O <=> beta-Alanine + CO2 + Ammonia (R00905, EC 3.5.1.6). Catalysed by beta-ureidopropionase / N-carbamoyl-L-amino-acid hydrolase: S70_19155.
* (R)-3-Ureidoisobutyrate <=> (R)-3-Amino-2-methylpropanoate. (R)-3-Ureidoisobutyrate + H2O <=> (R)-3-Amino-2-methylpropanoate + CO2 + Ammonia (R04666, EC 3.5.1.6). Catalysed by beta-ureidopropionase / N-carbamoyl-L-amino-acid hydrolase: S70_19155.
* Urate <=> 5-Hydroxyisourate. Urate + NADH + H+ + Oxygen <=> 5-Hydroxyisourate + NAD+ + H2O (R09514, EC 1.14.13.113). Catalysed by FAD-dependent urate hydroxylase: S70_02750.
* L-Threonine <=> 2-Oxobutanoate. L-Threonine <=> 2-Oxobutanoate + Ammonia (R00996, EC 4.3.1.19). Catalysed by threonine dehydratase: S70_11600.
* (Gal)1 (GlcNAc)2 (S)1 <=> (Gal)1 (GlcNAc)1 (S)1. G13074 + H2O <=> G01391 + N-Acetyl-D-glucosamine (R07809, EC 3.2.1.52). Catalysed by hexosaminidase: S70_05380, S70_16625.
* (Gal)1 (GlcNAc)2 (S)2 <=> (Gal)1 (GlcNAc)1 (S)1. G13073 + H2O <=> G01391 + N-Acetyl-D-glucosamine 6-sulfate (R07810, EC 3.2.1.52). Catalysed by hexosaminidase: S70_05380, S70_16625.
* 7,8-Dihydroneopterin 3'-triphosphate <=> 6-Pyruvoyltetrahydropterin. 7,8-Dihydroneopterin 3'-triphosphate <=> 6-Pyruvoyltetrahydropterin + Triphosphate (R04286, EC 4.2.3.12). Catalysed by 6-pyruvoyltetrahydropterin/6-carboxytetrahydropterin synthase: S70_05705.
* Ammonia <=> L-Glutamine. ATP + L-Glutamate + Ammonia <=> ADP + Orthophosphate + L-Glutamine (R00253, EC 6.3.1.2). Catalysed by glutamine synthetase: glnA (S70_09120).
* Very-long-chain acyl-CoA <=> Very-long-chain alpha-carboxyacyl-CoA. ATP + Very-long-chain acyl-CoA + HCO3- <=> ADP + Orthophosphate + Very-long-chain alpha-carboxyacyl-CoA (R13256, EC 6.4.1.-). Catalysed by acetyl-CoA/propionyl-CoA/long-chain acyl-CoA carboxylase, biotin carboxylase, biotin carboxyl carrier protein: S70_02000.
* (2R)-3-Sulfolactate <=> 3-Sulfopyruvate. (2R)-3-Sulfolactate + NAD+ <=> 3-Sulfopyruvate + NADH + H+ (R07136, EC 1.1.1.37). Catalysed by malate dehydrogenase: S70_12080.
* 3-Oxopropanoate <=> Acetyl-CoA. 3-Oxopropanoate + CoA + NAD+ <=> Acetyl-CoA + CO2 + NADH + H+ (R00705, EC 1.2.1.18, 1.2.1.27). Catalysed by malonate-semialdehyde dehydrogenase (acetylating) / methylmalonate-semialdehyde dehydrogenase: S70_04180.
* 3-Oxopropanoate <=> Acetyl-CoA. 3-Oxopropanoate + CoA + NADP+ <=> Acetyl-CoA + CO2 + NADPH + H+ (R00706, EC 1.2.1.18). Catalysed by malonate-semialdehyde dehydrogenase (acetylating) / methylmalonate-semialdehyde dehydrogenase: S70_04180.
* O-Phospho-L-homoserine <=> L-Threonine. O-Phospho-L-homoserine + H2O <=> L-Threonine + Orthophosphate (R01466, EC 4.2.3.1). Catalysed by threonine synthase: S70_07285.
* Reduced FMN <=> FMN. Reduced FMN + NAD+ <=> FMN + NADH + H+ (R05705, EC 1.5.1.36, 1.5.1.41). Catalysed by flavin reductase (NADH): S70_06525; NAD(P)H-flavin reductase: fre (S70_07705).
* Ascorbate <=> L-Ascorbate 6-phosphate. Protein N(pi)-phospho-L-histidine + Ascorbate <=> Protein histidine + L-Ascorbate 6-phosphate (R07671, EC 2.7.1.194). Catalysed by ascorbate PTS system EIIA or EIIAB component: S70_19110; ascorbate PTS system EIIB component: S70_19105; ascorbate PTS system EIIC component: S70_19100.
* L-Serine <=> Pyruvate. L-Serine <=> Pyruvate + Ammonia (R00220, EC 4.3.1.17, 4.3.1.19). Catalysed by L-serine dehydratase: S70_00900, S70_16380; threonine dehydratase: S70_11600.
* 8-Amino-7-(carboxyamino)nonanoate <=> Dethiobiotin. 8-Amino-7-(carboxyamino)nonanoate + ATP <=> Dethiobiotin + ADP + Orthophosphate (R12934, EC 6.3.3.3). Catalysed by dethiobiotin synthetase: S70_00300, bioD.
* Decaprenol phosphate + UDP-N-acetyl-D-glucosamine <=> GlcNAc-pyrophosphoryldecaprenol. UDP-N-acetyl-D-glucosamine + Decaprenol phosphate <=> UMP + GlcNAc-pyrophosphoryldecaprenol (R12075, EC 2.7.8.35). Catalysed by UDP-GlcNAc:undecaprenyl-phosphate/decaprenyl-phosphate GlcNAc-1-phosphate transferase: S70_11640.
* 1D-myo-Inositol 3-phosphate <=> myo-Inositol. 1D-myo-Inositol 3-phosphate + H2O <=> myo-Inositol + Orthophosphate (R01187, EC 3.1.3.25). Catalysed by myo-inositol-1(or 4)-monophosphatase: S70_03030, S70_09720.
* (S)-Malate <=> Pyruvate + CO2. (S)-Malate + NADP+ <=> Pyruvate + CO2 + NADPH + H+ (R00216, EC 1.1.1.40). Catalysed by malate dehydrogenase (oxaloacetate-decarboxylating)(NADP+): S70_01070.
* sn-Glycerol 3-phosphate <=> 1-Acyl-sn-glycerol 3-phosphate. sn-Glycerol 3-phosphate + Acyl-CoA <=> 1-Acyl-sn-glycerol 3-phosphate + CoA (R00851, EC 2.3.1.15). Catalysed by glycerol-3-phosphate O-acyltransferase: S70_08385.
* 1-Acyl-sn-glycerol 3-phosphate <=> Phosphatidate. Phosphatidate + CoA <=> 1-Acyl-sn-glycerol 3-phosphate + Acyl-CoA (R02241, EC 2.3.1.51). Catalysed by 1-acyl-sn-glycerol-3-phosphate acyltransferase: S70_14630.
* (S)-1-Pyrroline-5-carboxylate <=> L-Proline. L-Proline + NAD+ <=> (S)-1-Pyrroline-5-carboxylate + NADH + H+ (R01248, EC 1.5.1.2). Catalysed by pyrroline-5-carboxylate reductase: S70_06060.
* 1,6-Anhydro-N-acetyl-beta-muramate <=> N-Acetylmuramic acid 6-phosphate. ATP + 1,6-Anhydro-N-acetyl-beta-muramate + H2O <=> ADP + N-Acetylmuramic acid 6-phosphate (R12755, EC 2.7.1.170). Catalysed by anhydro-N-acetylmuramic acid kinase: anmK (S70_19620).
* Succinate semialdehyde <=> Succinate. Succinate semialdehyde + NAD+ + H2O <=> Succinate + NADH + H+ (R00713, EC 1.2.1.16). Catalysed by succinate-semialdehyde dehydrogenase / glutarate-semialdehyde dehydrogenase: S70_06450, S70_07475.
* Succinate semialdehyde <=> Succinate. Succinate semialdehyde + NADP+ + H2O <=> Succinate + NADPH + H+ (R00714, EC 1.2.1.16, 1.2.1.79). Catalysed by succinate-semialdehyde dehydrogenase / glutarate-semialdehyde dehydrogenase: S70_06450, S70_07475.
* Prephenate <=> L-Arogenate. Oxaloacetate + L-Arogenate <=> L-Aspartate + Prephenate (R01731, EC 2.6.1.57). Catalysed by aromatic-amino-acid transaminase: S70_07945.
* alpha-D-Glucose 6-phosphate <=> D-Glucose 1-phosphate. D-Glucose 1-phosphate <=> alpha-D-Glucose 6-phosphate (R00959, EC 5.4.2.2). Catalysed by phosphoglucomutase: S70_17105.
* L-Ornithine <=> D-Ornithine (R00672, EC 5.1.1.10). Catalysed by amino-acid racemase: S70_19760; amino-acid racemase: S70_00955.
* L-Arogenate <=> L-Phenylalanine. L-Arogenate <=> L-Phenylalanine + H2O + CO2 (R00691, EC 4.2.1.51). Catalysed by chorismate mutase / prephenate dehydratase: pheA.
* N-Acetyl-D-glucosamine <=> N-Acetyl-D-glucosamine 6-phosphate. ATP + N-Acetyl-D-glucosamine <=> ADP + N-Acetyl-D-glucosamine 6-phosphate (R01201, EC 2.7.1.59). Catalysed by N-acetylglucosamine kinase: S70_10435.
* L-Ornithine <=> Putrescine. L-Ornithine <=> Putrescine + CO2 (R00670, EC 4.1.1.17). Catalysed by ornithine decarboxylase: S70_07985.
* UDP-glucuronate <=> UDP-D-galacturonate (R01385, EC 5.1.3.6). Catalysed by UDP-glucuronate 4-epimerase: S70_10660, S70_10955.
* Hexadecanoic acid <=> Palmitoyl-CoA. ATP + Hexadecanoic acid + CoA <=> AMP + Palmitoyl-CoA + Diphosphate (R01280, EC 6.2.1.3). Catalysed by long-chain-fatty-acid---CoA ligase: S70_03930, S70_20380.
* Ubiquinone + NADH + H+ => Ubiquinol + NAD+. Ubiquinone + NADH + H+ + 4 H+ <=> Ubiquinol + NAD+ + 4 H+ (R11945, EC 7.1.1.2). Catalysed by NADH-quinone oxidoreductase subunit A: S70_02400; NADH-quinone oxidoreductase subunit B: S70_02395; NADH-quinone oxidoreductase subunit E: S70_02385; NADH-quinone oxidoreductase subunit F: S70_02380; NADH-quinone oxidoreductase subunit G: S70_02375; NADH-quinone oxidoreductase subunit H: S70_02370; NADH-quinone oxidoreductase subunit I: S70_02365; NADH-quinone oxidoreductase subunit J: S70_02360; NADH-quinone oxidoreductase subunit K: S70_02355; NADH-quinone oxidoreductase subunit L: S70_02350; NADH-quinone oxidoreductase subunit M: S70_02345; NADH-quinone oxidoreductase subunit N: S70_02340; NADH-quinone oxidoreductase subunit C/D: S70_02390.
* D-Ribose 5-phosphate <=> 5-Phospho-alpha-D-ribose 1-diphosphate. ATP + D-Ribose 5-phosphate <=> AMP + 5-Phospho-alpha-D-ribose 1-diphosphate (R01049, EC 2.7.6.1). Catalysed by ribose-phosphate pyrophosphokinase: S70_20050.
* 2-Oxoadipate <=> Glutaryl-CoA. 2-Oxoadipate + CoA + NAD+ <=> Glutaryl-CoA + CO2 + NADH + H+ (R01933, EC 1.2.1.-). Catalysed by dihydrolipoyl dehydrogenase: S70_03750; 2-oxoglutarate dehydrogenase E2 component (dihydrolipoamide succinyltransferase): S70_15765.

The pathway described above: Metabolic pathways - Providencia stuartii MRSN 2154
KEGG pathway psi01100
